One subsystem of 1341656.4 (emmamglass/Bacterial_Pathogens_GENRE_Database), a genome-scale metabolic model of Francisella tularensis subsp. tularensis str. SCHU S4 substr. NR-28534: 3 reactions and 3 genes.
The model file names no subsystems; reactions are grouped by the subsystem or pathway that their identifiers have in BiGG, VMH, KEGG or MetaCyc, so a group may be only a fragment of its pathway.
Gene identifiers with a prefix, such as ftu:FTT_0552, appear to be sequence matches in KEGG and can belong to other species.

reaction | equation | compartment | EC | gene rule | PMID
D-Glucuronolactone:NAD+ oxidoreductase | Glucurone + 2 H2O + NAD <=> D-Glucarate + NADH + 3 H+ | cytosol | 1.2.1.3 | ftu:FTT_0552 | -
L-Gulono-1,4-lactone lactonohydrolase | L-Gulonolactone + H2O <=> Gulonate + H+ | cytosol | 3.1.1.17, 3.1.1.25 | gmr:GmarT_39380 | -
L-ascorbate 6-phosphate lactonase | L-Ascorbate 6-phosphate + H2O <=> 3-keto-L-gulonate-6-phosphate | cytosol | 3.1.1.- | aar:Acear_0951 | -

Genes: ftu:FTT_0552, gmr:GmarT_39380, aar:Acear_0951

Subsystem: Ascorbate and aldarate metabolism